One subsystem of 130 (SBRG/bigg_models), a genome-scale metabolic model of an organism or community that the file does not name: 12 reactions and 14 genes.

1. Glucose 6-phosphate dehydrogenase, EC 1.1.1.363, 1.1.1.49
   NADP+ + D-Glucose 6-phosphate ⇌ H+ + NADPH + 6-phospho-D-glucono-1,5-lactone  (cytosol)
   Genes: ECDH1ME8569_1798

2. 6-phosphogluconolactonase, EC 3.1.1.31
   H2O + 6-phospho-D-glucono-1,5-lactone → 6-Phospho-D-gluconate + H+  (cytosol)
   Genes: ECDH1ME8569_0720

3. 6-phosphogluconate dehydratase, EC 4.2.1.12
   6-Phospho-D-gluconate → H2O + 2-Dehydro-3-deoxy-D-gluconate 6-phosphate  (cytosol)
   Genes: ECDH1ME8569_1797

4. 2-dehydro-3-deoxy-phosphogluconate aldolase, EC 4.1.2.14, 4.1.2.55
   2-Dehydro-3-deoxy-D-gluconate 6-phosphate → Pyruvate + Glyceraldehyde 3-phosphate  (cytosol)
   Genes: ECDH1ME8569_1796

5. Transaldolase, EC 2.2.1.2
   Glyceraldehyde 3-phosphate + Sedoheptulose 7-phosphate ⇌ D-Erythrose 4-phosphate + D-Fructose 6-phosphate  (cytosol)
   Genes: ECDH1ME8569_2389 or ECDH1ME8569_0008

6. Sedoheptulose 1,7-bisphosphate D-glyceraldehyde-3-phosphate-lyase, EC 4.1.2, 4.1.2.13
   Sedoheptulose 1,7-bisphosphate ⇌ Dihydroxyacetone phosphate + D-Erythrose 4-phosphate  (cytosol)
   Genes: ECDH1ME8569_2826

7. Transketolase, EC 2.2.1.1
   D-Xylulose 5-phosphate + D-Erythrose 4-phosphate ⇌ Glyceraldehyde 3-phosphate + D-Fructose 6-phosphate  (cytosol)
   Genes: ECDH1ME8569_2390 or ECDH1ME8569_2390

8. Transketolase, EC 2.2.1.1
   alpha-D-Ribose 5-phosphate + D-Xylulose 5-phosphate ⇌ Sedoheptulose 7-phosphate + Glyceraldehyde 3-phosphate  (cytosol)
   Genes: ECDH1ME8569_2390 or ECDH1ME8569_2390

9. Phosphofructokinase (s7p), EC 2.7.1, 2.7.1.11
   Sedoheptulose 7-phosphate + ATP → Sedoheptulose 1,7-bisphosphate + H+ + ADP  (cytosol)
   Genes: ECDH1ME8569_3785

10. Phosphogluconate dehydrogenase, EC 1.1.1.351, 1.1.1.44
   6-Phospho-D-gluconate + NADP+ → CO2 + NADPH + D-Ribulose 5-phosphate  (cytosol)
   Genes: ECDH1ME8569_1965

11. Ribulose 5-phosphate 3-epimerase, EC 5.1.3.1
   D-Ribulose 5-phosphate ⇌ D-Xylulose 5-phosphate  (cytosol)
   Genes: ECDH1ME8569_4158 or ECDH1ME8569_3265

12. Ribose-5-phosphate isomerase, EC 5.3.1.6
   alpha-D-Ribose 5-phosphate ⇌ D-Ribulose 5-phosphate  (cytosol)
   Genes: ECDH1ME8569_2815 or ECDH1ME8569_3949

Subsystem: Pentose Phosphate Pathway